# De Novo Triacylglycerol Biosynthesis TG(i-24:0/i-15:0/i-17:0) (SMP0104518, PW105558)

Organism: Mus musculus
Category: Metabolic

## Description
A triglyceride (TG, triacylglycerol, TAG, or triacylglyceride) is an ester derived from glycerol and three fatty acids. Triglycerides are the main constituents of body fat in humans and other animals, as well as vegetable fat. They are also present in the blood to enable the bidirectional transference of adipose fat and blood glucose from the liver, and are a major component of human skin oils (Wikipedia). De novo biosynthesis of triglycerides is also known as the phosphatidic acid pathway, and it is mainly associated with the liver and adipose tissue. All membrane-localized enzymes are coloured dark green in the image. First, dihydroxyacetone phosphate (or glycerone phosphate) from glycolysis is used by the cytosolic enzyme glycerol-3-phosphate dehydrogenase [NAD(+)] to synthesize sn-glycerol 3-phosphate. Second, the mitochondrial outer membrane enzyme glycerol-3-phosphate acyltransferase esterifies an acyl-group to the sn-1 position of sn-glycerol 3-phosphate to form 1-acyl-sn-glycerol 3-phosphate (lysophosphatidic acid or LPA). The next three steps are localized to the endoplasmic reticulum membrane. The enzyme 1-acyl-sn-glycerol-3-phosphate acyltransferase converts LPA into phosphatidic acid (1,2-diacyl-sn-glycerol 3-phosphate) by esterifying an acyl-group to the sn-2 position of the glycerol backbone. Next, magnesium-dependent phosphatidate phosphatase catalyzes the conversion of phosphatidic acid into diacylglycerol. Last, the enzyme diacylglycerol O-acyltransferase synthesizes triacylglycerol from diacylglycerol and a fatty acyl-CoA.

## Reactions
1. NADH + Dihydroxyacetone phosphate + Hydrogen Ion => NAD + Glycerol 3-phosphate; enzyme: Glycerol-3-phosphate dehydrogenase [NAD(+)], cytoplasmic (Gpd1)
2. Isotetracosanoyl-CoA + Glycerol 3-phosphate => Coenzyme A + LPA(i-24:0/0:0); enzyme: Glycerol-3-phosphate acyltransferase 1, mitochondrial (Gpam)
3. Transport: LPA(i-24:0/0:0) [Mitochondrial Outer Membrane] => LPA(i-24:0/0:0) [Endoplasmic Reticulum Membrane]
4. Isopentadecanoyl-CoA + LPA(i-24:0/0:0) => Coenzyme A + PA(i-24:0/i-15:0); enzyme: 1-acyl-sn-glycerol-3-phosphate acyltransferase beta (Agpat2)
5. Water + PA(i-24:0/i-15:0) => DG(i-24:0/i-15:0/0:0) + Phosphate; enzyme: Phosphatidate phosphatase LPIN1 (Lpin1)
6. DG(i-24:0/i-15:0/0:0) + Isoheptadecanoyl-CoA => TG(i-24:0/i-15:0/i-17:0) + Coenzyme A; enzyme: Diacylglycerol O-acyltransferase 1 (Dgat1)

## Linked pathways
Glycolysis via Dihydroxyacetone phosphate

## Proteins
Diacylglycerol O-acyltransferase 1 (Dgat1, Q9Z2A7); Glycerol-3-phosphate acyltransferase 1, mitochondrial (Gpam, Q61586); Phosphatidate phosphatase LPIN1 (Lpin1, Q91ZP3); 1-acyl-sn-glycerol-3-phosphate acyltransferase beta (Agpat2, Q8K3K7); Glycerol-3-phosphate dehydrogenase [NAD(+)], cytoplasmic (Gpd1, P13707)

## Metabolites
Coenzyme A; DG(i-24:0/i-15:0/0:0); Dihydroxyacetone phosphate; Glycerol 3-phosphate; Hydrogen Ion; Isoheptadecanoyl-CoA; Isopentadecanoyl-CoA; Isotetracosanoyl-CoA; LPA(i-24:0/0:0); NAD; NADH; PA(i-24:0/i-15:0); Phosphate; TG(i-24:0/i-15:0/i-17:0); Water